# Cardiolipin Biosynthesis CL(16:1(9Z)/18:1(11Z)/20:4(5Z,8Z,11Z,14Z)/20:4(8Z,11Z,14Z,17Z)) (SMP0084203, PW085221)

Organism: Caenorhabditis elegans
Category: Metabolite Pathway / Metabolic

## Description
Cardiolipin (CL) is an important component of the inner mitochondrial membrane where it constitutes about 20% of the total lipid composition. It is essential for the optimal function of numerous enzymes that are involved in mitochondrial energy metabolism (Wikipedia). Cardiolipin biosynthesis occurs mainly in the mitochondria, but there also exists an alternative synthesis route for CDP-diacylglycerol that takes place in the endoplasmic reticulum. This second route may supplement this pathway. All membrane-localized enzymes are coloured dark green in the image. First, dihydroxyacetone phosphate (or glycerone phosphate) from glycolysis is used by the cytosolic enzyme glycerol-3-phosphate dehydrogenase [NAD(+)] to synthesize sn-glycerol 3-phosphate. Second, the mitochondrial outer membrane enzyme glycerol-3-phosphate acyltransferase esterifies an acyl-group to the sn-1 position of sn-glycerol 3-phosphate to form 1-acyl-sn-glycerol 3-phosphate (lysophosphatidic acid or LPA). Third, the enzyme 1-acyl-sn-glycerol-3-phosphate acyltransferase converts LPA into phosphatidic acid (PA or 1,2-diacyl-sn-glycerol 3-phosphate) by esterifying an acyl-group to the sn-2 position of the glycerol backbone. PA is then transferred to the inner mitochondrial membrane to continue cardiolipin synthesis. Fourth, magnesium-dependent phosphatidate cytidylyltransferase catalyzes the conversion of PA into CDP-diacylglycerol. Fifth, CDP-diacylglycerol--glycerol-3-phosphate 3-phosphatidyltransferase synthesizes phosphatidylglycerophosphate (PGP). Sixth, phosphatidylglycerophosphatase and protein-tyrosine phosphatase dephosphorylates PGP to form phosphatidylglycerol (PG). Last, cardiolipin synthase catalyzes the synthesis of cardiolipin by transferring a phosphatidyl group from a second CDP-diacylglycerol to PG.

## Reactions and transport
1. NADH + Dihydroxyacetone phosphate + Hydrogen Ion => NAD + Glycerol 3-phosphate; catalysed by Glycerol-3-phosphate dehydrogenase [NAD(+)], cytoplasmic (gpdh-2)
2. Palmitoleyl-CoA + Glycerol 3-phosphate => Coenzyme A + LPA(16:1(9Z)/0:0); catalysed by Probable glycerol-3-phosphate acyltransferase, mitochondrial (acl-6)
3. LPA(16:1(9Z)/0:0) + cis-Vaccenoyl-CoA => Coenzyme A + PA(16:1(9Z)/18:1(11Z)); catalysed by Putative 1-acyl-sn-glycerol-3-phosphate acyltransferase acl-1 (acl-1)
4. Transport: PA(16:1(9Z)/18:1(11Z)) [Mitochondrial Outer Membrane] => PA(16:1(9Z)/18:1(11Z)) [Mitochondrial Inner Membrane]
5. PA(16:1(9Z)/18:1(11Z)) + Cytidine triphosphate => CDP-DG(16:1(9Z)/18:1(11Z)) + Pyrophosphate; catalysed by Phosphatidate cytidylyltransferase (cdgs-1); EC 2.7.7.41
6. CDP-DG(16:1(9Z)/18:1(11Z)) + Glycerol 3-phosphate => Cytidine monophosphate + PGP(16:1(9Z)/18:1(11Z)); catalysed by CDP-diacylglycerol--glycerol-3-phosphate 3-phosphatidyltransferase (pgs-1); EC 2.7.8.5
7. Water + PGP(16:1(9Z)/18:1(11Z)) => PG(16:1(9Z)/18:1(11Z)) + Phosphate; catalysed by Uncharacterized protein (F13D11.3)
8. PG(16:1(9Z)/18:1(11Z)) + CDP-DG(20:4(5Z,8Z,11Z,14Z)/20:4(8Z,11Z,14Z,17Z)) => Cytidine monophosphate + CL(16:1(9Z)/18:1(11Z)/20:4(5Z,8Z,11Z,14Z)/20:4(8Z,11Z,14Z,17Z)); catalysed by Probable cardiolipin synthase (CMP-forming) (crls-1)

## Linked pathways
Glycolysis via Dihydroxyacetone phosphate

## Proteins
Probable glycerol-3-phosphate dehydrogenase 2 (gpdh-2, P34517); Probable cardiolipin synthase (CMP-forming) (crls-1, O01916); Uncharacterized protein (F13D11.3, Q19388); CDP-diacylglycerol--glycerol-3-phosphate 3-phosphatidyltransferase (pgs-1, Q9BL79); Phosphatidate cytidylyltransferase (cdgs-1, P53439); Putative 1-acyl-sn-glycerol-3-phosphate acyltransferase acl-1 (acl-1, Q93841); Probable glycerol-3-phosphate acyltransferase, mitochondrial (acl-6, Q22949)

## Metabolites
CDP-DG(16:1(9Z)/18:1(11Z)); CDP-DG(20:4(5Z,8Z,11Z,14Z)/20:4(8Z,11Z,14Z,17Z)); CL(16:1(9Z)/18:1(11Z)/20:4(5Z,8Z,11Z,14Z)/20:4(8Z,11Z,14Z,17Z)); Coenzyme A; Cytidine monophosphate; Cytidine triphosphate; Dihydroxyacetone phosphate; Glycerol 3-phosphate; Hydrogen Ion; LPA(16:1(9Z)/0:0); NAD; NADH; PA(16:1(9Z)/18:1(11Z)); PG(16:1(9Z)/18:1(11Z)); PGP(16:1(9Z)/18:1(11Z)); Palmitoleyl-CoA; Phosphate; Pyrophosphate; Water; cis-Vaccenoyl-CoA

## References
PMID 22409430, PMID 28978773, PMID 26121959, PMID 7906398, PMID 9851916, PMID 24449268